One subsystem of Path2Models BMID000000141310, a genome-scale metabolic model of Propionibacterium acnes (strain KPA171202 / DSM 16379): 4 reactions and 2 genes.
The model assigns no subsystems; reactions are grouped by the KEGG pathway of their KEGG reaction, so a group may be only a fragment of its pathway. Arrows are two-way because the pipeline did not curate directions.

1. R07902, EC 3.1.2.20, 3.2.1.-
   H2O + jasmonoyl-CoA <-> H(+) + CoA + (+)-7-iso-jasmonate  (intracellular)
   Genes: MetaCyc_GHO9_1040_MONOMER

2. R07897, EC 4.2.1.17, 4.2.1.74
   H2O + OPC4-trans-2-enoyl-CoA <-> OPC4-3-hydroxyacyl-CoA  (intracellular)
   Genes: MetaCyc_GHO9_1914_MONOMER

3. R07889, EC 4.2.1.17, 4.2.1.74
   H2O + OPC8-trans-2-enoyl-CoA <-> OPC8-3-hydroxyacyl-CoA  (intracellular)
   Genes: MetaCyc_GHO9_1914_MONOMER

4. R07893, EC 4.2.1.17, 4.2.1.74
   H2O + OPC6-trans-2-enoyl-CoA <-> OPC6-3-hydroxyacyl-CoA  (intracellular)
   Genes: MetaCyc_GHO9_1914_MONOMER

Subsystem: alpha-Linolenic acid metabolism